AGORA2 Acinetobacter baumannii AB405E4: Methionine and cysteine metabolism
Organism: Acinetobacter baumannii AB405E4
20 reactions and 22 genes.

- Acetyl-CoA + L-homoserine <-> O-Acetyl-L-homoserine + Coenzyme A in the cytosol. homoserine O-trans-acetylase (EC 2.3.1.31), encoded by 1222033.3.61.peg.
- O-Acetyl-L-homoserine + Hydrogen sulfide -> Acetate + proton + L-homocysteine in the cytosol. O-acetylhomoserine (thiol)-lyase (EC 2.5.1.49), encoded by 1222033.3.1564.peg or 1222033.3.648.peg.
- O-Acetyl-L-homoserine + Reduced thioredoxin + thiosulfate(2-) <-> Acetate + proton + L-homocysteine + Sulfite + Oxidized thioredoxin in the cytosol. O-Acetyl-L-homoserine acetate-lyase (EC 2.5.1.49), encoded by B822_RS0107980 or B822_RS0103245.
- O-Acetyl-L-serine + Reduced thioredoxin + thiosulfate(2-) <-> Acetate + L-cysteine + proton + Sulfite + Oxidized thioredoxin in the cytosol. cysteine synthase (Thiosulfate) (EC 2.5.1.47), encoded by B822_RS0106530.
- L-cysteine + Water -> Hydrogen sulfide + Ammonium + Pyruvate in the cytosol. Cysteine Desulfhydrase (EC 4.4.1.1), encoded by B822_RS0104805.
- O-Acetyl-L-serine + Hydrogen sulfide -> Acetate + L-cysteine + proton in the cytosol. cysteine synthase (EC 2.5.1.47), encoded by 1222033.3.1092_7.peg or 1222033.3.1281_5.peg.
- Hydrogen sulfide + O-Succinyl-L-homoserine -> proton + L-homocysteine + Succinate in the cytosol. O-succinylhomoserine lyase (H2S), irreversible (EC 4.2.99.9), encoded by B822_RS0103245 or B822_RS0107980.
- S-Adenosyl-L-homocysteine + Water <-> Adenosine + L-homocysteine in the cytosol. Adenosylhomocysteinase (EC 3.3.1.1), encoded by B822_RS0107525.
- L-homocysteine + L-serine -> L-cystathionine + Water in the cytosol. Cystathionine Beta-Synthase (EC 4.2.1.22), encoded by 1222033.3.1092_7.peg or 1222033.3.1281_5.peg.
- S-Adenosyl-L-methionine + L-homocysteine -> S-Adenosyl-L-homocysteine + proton + L-methionine in the cytosol. homocysteine S-methyltransferase (EC 2.1.1.10), encoded by 1222033.3.2622.peg.
- 5 Methyltetrahydropteroyltri L glutamate + S-Adenosyl-L-homocysteine + proton <-> S-Adenosyl-L-methionine + Tetrahydropteroyltri L glutamate in the cytosol. Methyltransferase (EC 2.1.1.-), encoded by B822_RS0117550.
- S-Adenosyl-L-homocysteine + Water <-> Adenine + S-Ribosyl-L-homocysteine in the cytosol. S-adenosylhomocysteine nucleosidase reversible (EC 3.2.2.9), encoded by B822_RS0111725 and B822_RS0111725.
- ATP + Water + L-methionine -> S-Adenosyl-L-methionine + hydrogenphosphate + Diphosphate in the cytosol. Methionine Adenosyltransferase (EC 2.5.1.6), encoded by B822_RS0116320.
- L-Methionine Sulfoxide + Reduced thioredoxin <-> Water + L-methionine + Oxidized thioredoxin in the cytosol. L-methionine-S-oxide reductase, reversible (EC 1.8.4.13, 1.8.4.14), encoded by B822_RS0100395.
- L-homocysteine + S-Methyl-L-methionine -> proton + 2 L-methionine in the cytosol. Homocysteine Methyltransferase (EC 2.1.1.10), encoded by B822_RS0113415.
- 5-Methyltetrahydrofolate + L-homocysteine -> proton + L-methionine + 5,6,7,8-Tetrahydrofolate in the cytosol. Methionine Synthase (EC 2.1.1.13), encoded by 1222033.3.1375.peg.
- 5 Methyltetrahydropteroyltri L glutamate + L-homocysteine -> L-methionine + Tetrahydropteroyltri L glutamate in the cytosol. 5 methyltetrahydropteroyltriglutamate homocysteine S methyltransferase (EC 2.1.1.14), encoded by 1222033.3.3425_18.peg.
- Phosphoadenosine phosphosulfate + Reduced thioredoxin -> 2 proton + adenosine 3,5-bismonophosphate(4-) + Sulfite + Oxidized thioredoxin in the cytosol. RE3009C, encoded by B822_RS0114055 and B822_RS0114055.
- Acetyl-CoA + L-serine -> O-Acetyl-L-serine + Coenzyme A in the cytosol. Serine acetyltransferase (EC 2.3.1.30), encoded by 1222033.3.716_1.peg or 1222033.3.772_1.peg.
- 2-keto-4-methylthiobutyrate + L-glutamate -> 2-Oxoglutarate + L-methionine in the cytosol. 2-keto-4-methylthiobutyrate transamination (EC 2.6.1.5, 2.6.1.57), encoded by B822_RS0117090.

Genes: B822_RS0117550, B822_RS0107525, B822_RS0111725, 1222033.3.1564.peg, 1222033.3.648.peg, B822_RS0107980, B822_RS0103245, B822_RS0104805, 1222033.3.1092_7.peg, 1222033.3.1281_5.peg, B822_RS0106530, 1222033.3.2622.peg, B822_RS0113415, 1222033.3.61.peg, B822_RS0116320, 1222033.3.1375.peg, B822_RS0100395, 1222033.3.3425_18.peg, B822_RS0114055, 1222033.3.716_1.peg, 1222033.3.772_1.peg, B822_RS0117090